phospholipid biosynthesis CDP-DG(10:0/18:1(9Z)) (PW001756)

Organism: Escherichia coli K-12 MG1655
Source: ECMDB

Reactions of these enzymes among the pathway's metabolites:
1. Dihydroxyacetone phosphate + Hydrogen Ion + NADPH => NADP + Glycerol 3-phosphate; enzyme: Glycerol-3-phosphate dehydrogenase [NAD(P)+] (gpsA)
2. DG(10:0/18:1(9Z)/0:0) + Cytidine triphosphate + Hydrogen Ion => CDP-DG(10:0/18:1(9Z)) + Pyrophosphate; enzyme: Phosphatidate cytidylyltransferase (cdsA)
3. CDP-DG(10:0/18:1(9Z)) + L-Serine => PS(10:0(3-OH)/18:1(9Z)) + Cytidine monophosphate + Hydrogen Ion; enzyme: CDP-diacylglycerol--serine O-phosphatidyltransferase (pssA)
4. PS(10:0(3-OH)/18:1(9Z)) + Hydrogen Ion => PE(10:0(3-OH)/18:1(9Z)) + Carbon dioxide; enzyme: Phosphatidylserine decarboxylase proenzyme (psd)

Proteins:
1-acyl-sn-glycerol-3-phosphate acyltransferase (plsC, b3018, P26647); Acyl carrier protein (acpP, b1094, P0A6A8); CDP-diacylglycerol--serine O-phosphatidyltransferase (pssA, b2585, P23830); Glycerol-3-phosphate acyltransferase (plsB, b4041, P0A7A7); Glycerol-3-phosphate dehydrogenase [NAD(P)+] (gpsA, b3608, P0A6S7); Phosphatidate cytidylyltransferase (cdsA, b0175, P0ABG1); Phosphatidylserine decarboxylase proenzyme (psd, b4160, P0A8K1)

Metabolites:
CDP-DG(10:0/18:1(9Z)); Carbon dioxide; Coenzyme A; Cytidine monophosphate; Cytidine triphosphate; DG(10:0/18:1(9Z)/0:0); DG(19:1(9Z)/18:1(9Z)/0:0); Dihydroxyacetone phosphate; Glycerol 3-phosphate; Hydrogen ion; L-Serine; LPA(18:1(9Z)/0:0); NADP; NADPH; Octadecenoyl-CoA (N-C18:1CoA); PE(10:0(3-OH)/18:1(9Z)); PS(10:0(3-OH)/18:1(9Z)); Pyrophosphate; Stearoyl-CoA